One subsystem of EMBL GEMs Lactobacillus dextrinicus DSM 20335, a genome-scale metabolic model of Lactobacillus dextrinicus DSM 20335: 32 reactions and 13 genes.
The model file names no subsystems; reactions are grouped by the subsystem or pathway that their identifiers have in BiGG, VMH, KEGG or MetaCyc, so a group may be only a fragment of its pathway.

- Calcium [cytosol] + Sodium [periplasm] <-> Sodium [cytosol] + Calcium [periplasm]. Calcium / sodium antiporter (1:1), encoded by WP_083479477.1.
- H+ [cytosol] + 2 Chloride [periplasm] -> 2 Chloride [cytosol] + H+ [periplasm]. Chloride transport out via proton antiport (2:1) (periplasm), encoded by WP_057756271.1.
- 4 Cu+ + 4 H+ + O2 -> 4 Cu2+ + 2 H2O in the periplasm. Cuprous Oxidase (Cu+1) (EC 1.16.3), encoded by WP_057756475.1.
- Cu2+ [periplasm] -> Cu2+ [cytosol]. Copper transport in via permease (no H+), encoded by WP_057756684.1.
- ATP [cytosol] + Cu2+ [cytosol] + H2O [cytosol] -> ADP [cytosol] + H+ [cytosol] + Phosphate [cytosol] + Cu2+ [periplasm]. Copper (Cu+2) ABC transporter (periplasm) (EC 3.6.3.4), encoded by WP_057756034.1.
- ATP [cytosol] + H2O [cytosol] + Fe-enterobactin [periplasm] -> ADP [cytosol] + Fe-enterobactin [cytosol] + H+ [cytosol] + Phosphate [cytosol]. Fe-enterobactin transport via ABC system (periplasm) (EC 3.6.3.34), no gene assigned.
- Flavin adenine dinucleotide reduced + 2 Fe-enterobactin -> 2 Enterochelin + Flavin adenine dinucleotide oxidized + 2 Fe2+ + 2 H+ in the cytosol. Fe-enterobactin reduction (Fe(III)-unloading), no gene assigned.
- Fe2+ [cytosol] + H+ [periplasm] -> H+ [cytosol] + Fe2+ [periplasm]. Iron (Fe+2) transport out via proton antiport (periplasm), encoded by WP_057754211.1.
- ATP [cytosol] + H2O [cytosol] + Fe2+ [periplasm] -> ADP [cytosol] + Fe2+ [cytosol] + H+ [cytosol] + Phosphate [cytosol]. Iron (II) transport via ABC system (periplasm), encoded by WP_057755269.1 or WP_057756179.1.
- Fe2+ [periplasm] -> Fe2+ [cytosol]. Iron (+2) transport in via permease (no H+), encoded by WP_057756684.1.
- 4 Fe2+ + 4 H+ + O2 -> 4 Fe3+ + 2 H2O in the periplasm. Ferroxidase (EC 1.16.3.1), encoded by WP_057756475.1.
- Enterochelin [periplasm] + H+ [periplasm] -> H+ [cytosol] + Enterochelin [extracellular space]. Enterochelin transport (secretion periplasm), no gene assigned.
- Hydrogen sulfide + 2 O2 -> 2 H+ + Sulfate in the cytosol. Hydrogen sulfide oxidation, no gene assigned.
- H+ [periplasm] + Potassium [periplasm] -> H+ [cytosol] + Potassium [cytosol]. Potassium transport in via proton symport (periplasm), encoded by WP_057756685.1.
- ATP [cytosol] + H2O [cytosol] + Magnesium [periplasm] -> ADP [cytosol] + H+ [cytosol] + Magnesium [cytosol] + Phosphate [cytosol]. Magnesium (Mg+2) ABC transporter (ubtake, periplasm) (EC 3.6.3.2), encoded by WP_057757039.1 or WP_057757278.1 or WP_057757498.1.
- Ammonium [periplasm] <-> Ammonium [cytosol]. Ammonia reversible transport (periplasm), spontaneous (no gene).
- O2 [periplasm] <-> O2 [cytosol]. O2 transport via diffusion (periplasm), spontaneous (no gene).
- H+ [periplasm] + Phosphate [periplasm] <-> H+ [cytosol] + Phosphate [cytosol]. Phosphate reversible transport via symport (periplasm), no gene assigned.
- ATP [cytosol] + H2O [cytosol] + Salmochelin-S4-Fe-III [periplasm] -> ADP [cytosol] + H+ [cytosol] + Phosphate [cytosol] + Salmochelin-S4-Fe-III [cytosol]. Salmochelin S4 Fe III transport via ABC system periplasm, no gene assigned.
- Flavin adenine dinucleotide reduced + 2 Salmochelin-S4-Fe-III -> Flavin adenine dinucleotide oxidized + 2 Fe2+ + 2 H+ + 2 Salmochelin-S4 in the cytosol. Salmochelin S4 Fe III reduction Fe III unloading, no gene assigned.
- H+ [periplasm] + Salmochelin-S4 [periplasm] -> H+ [cytosol] + Salmochelin-S4 [extracellular space]. Salmochelin S4 transport secretion periplasm, no gene assigned.
- Cadmium [cytosol] + H+ [periplasm] -> H+ [cytosol] + Cadmium [periplasm]. Cadmium (Cd+2) transport out via proton antiport (periplasm), encoded by WP_057754211.1.
- Cadmium [periplasm] -> Cadmium [cytosol]. Cadmium (+2) transport in via permease (no H+), encoded by WP_057756684.1.
- Co2+ [cytosol] + H+ [periplasm] -> H+ [cytosol] + Co2+ [periplasm]. Cobalt (Co+2) transport out via proton antiport (periplasm), encoded by WP_057754211.1.
- Co2+ [periplasm] -> Co2+ [cytosol]. Cobalt transport in via permease (no H+), encoded by WP_057756684.1.
- Mn2+ [cytosol] + H+ [periplasm] -> H+ [cytosol] + Mn2+ [periplasm]. Manganese (Mn+2) transport out via proton antiport (periplasm), encoded by WP_057754211.1.
- Mn2+ [periplasm] -> Mn2+ [cytosol]. Manganese transport in via permease (no H+), encoded by WP_057756684.1.
- Nickel [cytosol] + H+ [periplasm] -> H+ [cytosol] + Nickel [periplasm]. Nickle (Ni+2) transport out via proton antiport (periplasm), encoded by WP_057754211.1.
- ATP [cytosol] + H2O [cytosol] + Nickel [periplasm] -> ADP [cytosol] + H+ [cytosol] + Nickel [cytosol] + Phosphate [cytosol]. Nickel transport via ABC system (uptake, periplasm) (EC 3.6.3.24), encoded by WP_057757498.1.
- ATP [cytosol] + H2O [cytosol] + Zinc [cytosol] -> ADP [cytosol] + H+ [cytosol] + Phosphate [cytosol] + Zinc [periplasm]. Zinc (Zn+2) ABC transporter, efflux (periplasm) (EC 3.6.3.5), encoded by WP_057756908.1.
- Zinc [periplasm] -> Zinc [cytosol]. Zinc transport in via permease (no H+), encoded by WP_057756684.1.
- Zinc [cytosol] + H+ [periplasm] -> H+ [cytosol] + Zinc [periplasm]. Zinc (Zn+2) transport out via proton antiport (periplasm), encoded by WP_057754211.1.

Subsystem: Inorganic Ion Transport and Metabolism